One subsystem of Pantoea.dispersa_5_model (LanCong07/maize), a genome-scale metabolic model of Pantoea dispersa: 6 reactions and 2 genes.
The model file names no subsystems; reactions are grouped by the subsystem or pathway that their identifiers have in BiGG, VMH, KEGG or MetaCyc, so a group may be only a fragment of its pathway.

1. Carbamoyl-phosphate synthase (glutamine-hydrolysing), EC 6.3.5.5
   2 ATP + L-Glutamine + H2O + Bicarbonate → 2 ADP + Carbamoyl phosphate + L-Glutamate + 2 H+ + Phosphate  (cytosol)
   Genes: bin1_fa_19

2. Ornithine carbamoyltransferase, EC 2.1.3.3
   Carbamoyl phosphate + Ornithine ⇌ L-Citrulline + H+ + Phosphate  (cytosol)

3. Ornithine cyclodeaminase, EC 4.3.1.12
   Ornithine ⇌ Ammonium + L-Proline  (cytosol)

4. Proline dehydrogenase, EC 1.5.-.-, 1.5.99.8
   FAD + L-Proline → 1-Pyrroline-5-carboxylate + FADH2 + H+  (cytosol)
   Genes: bin1_fa_12

5. 1-pyrroline-5-carboxylate dehydrogenase, EC 1.2.1.88, 1.5.1.12
   1-Pyrroline-5-carboxylate + 2 H2O + NAD+ → L-Glutamate + H+ + NADH  (cytosol)
   Genes: bin1_fa_12

6. Proline dehydrogenase (q8)
   L-Proline + Ubiquinone-8 → 1-Pyrroline-5-carboxylate + H+ + Ubiquinol-8  (cytosol)
   Genes: bin1_fa_12

Subsystem: Arginine and proline metabolism